904144.3 (emmamglass/Gardnerella_Pangenome): Drug metabolism - other enzymes
Organism: Gardnerella greenwoodii 101
6 reactions and 5 genes.
The model file names no subsystems; reactions are grouped by the subsystem or pathway that their identifiers have in BiGG, VMH, KEGG or MetaCyc, so a group may be only a fragment of its pathway.
Identifiers like gva:HMPREF0424_1133 are KEGG genes, often of other species, which seem to stand in for this genome's matching genes.

1. 6-Methylthiopurine 5'-Monophosphate Ribonucleotide:Diphosphate Phospho-D-Ribosyltransferase, EC 2.4.2.8
   6-Methylmercaptopurine + PRPP ⇌ 6-Methylthioinosine-5'-monophosphate + PPi + H+  (cytosol)
   Genes: gva:HMPREF0424_1133

2. 6-Thioinosine 5'-Monophosphate:Diphosphate Phospho-D-Ribosyltransferase, EC 2.4.2.8
   Mercaptopurine + PRPP ⇌ 6-Thioinosine 5'-monophosphate + PPi + H+  (cytosol)
   Genes: gva:HMPREF0424_1133

3. 6-thioinosine 5'-monophosphate:NAD+ oxidoreductase, EC 1.1.1.205
   H2O + NAD + 6-Thioinosine 5'-monophosphate ⇌ 6-Thioxanthine 5'-monophosphate + NADH + H+  (cytosol)
   Genes: gva:HMPREF0424_1082 or gva:HMPREF0424_0814

4. 6-Thioxanthine 5'-Monophosphate:L-Glutamine Amido-Ligase (Amp-Forming), EC 6.3.5.2
   H2O + ATP + L-Glutamine + 6-Thioxanthine 5'-monophosphate ⇌ 6-Thioguanosine monophosphate + PPi + AMP + L-Glutamate + 3 H+  (cytosol)
   Genes: gva:HMPREF0424_0626

5. 6-Thioguanosine Monophosphate:Diphosphate Phospho-D-Ribosyltransferase, EC 2.4.2.8
   Thioguanine + PRPP ⇌ 6-Thioguanosine monophosphate + PPi + H+  (cytosol)
   Genes: gva:HMPREF0424_1133

6. 5-fluorouridine:phosphate alpha-D-ribosyltransferase, EC 2.4.2.3
   5-FU + Ribose 1-phosphate → 5-Fluorouridine + Phosphate  (cytosol)
   Genes: atm:ANT_25940